# Phospholipid Biosynthesis CL(17:0cycw7/18:1(9Z)/17:0cycw7/19:0cycw7) (SMP0001482, PW001467)

Organism: Escherichia coli
Category: Metabolite Pathway / Metabolic

## Description
Phospholipids are membrane components in E. coli. The major phospholipids of E. coli are phosphatidylethanolamine, phosphatidylglycerol, and cardiolipin. All phospholipids contain sn-glycerol-3-phosphate esterified with fatty acids at the sn-1 and sn-2 positions. The reaction starts from a glycerone phosphate (dihydroxyacetone phosphate) produced in glycolysis. The glycerone phosphate is transformed into an sn-glycerol 3-phosphate (glycerol 3 phosphate) by NADPH-driven glycerol-3-phosphate dehydrogenase. sn-Glycerol 3-phosphate is transformed to a 1-acyl-sn-glycerol 3-phosphate (lysophosphatidic acid). This can be achieved by an sn-glycerol-3-phosphate acyltransferase that interacts either with a long-chain acyl-CoA or with an acyl-[acp]. The 1-acyl-sn-glycerol 3-phosphate is transformed into a 1,2-diacyl-sn-glycerol 3-phosphate (phosphatidic acid) through a 1-acylglycerol-3-phosphate O-acyltransferase. This compound is then converted into a CPD-diacylglycerol through a CTP phosphatidate cytididyltransferase. CPD-diacylglycerol can be transformed either into an L-1-phosphatidylserine or an L-1-phosphatidylglycerol-phosphate through a phosphatidylserine synthase or a phosphatidylglycerophosphate synthase, respectively. The L-1-phosphatidylserine transforms into L-1-phosphatidylethanolamine through a phosphatidylserine decarboxylase. On the other hand, L-1-phosphatidylglycerol-phosphate gets transformed into an L-1-phosphatidyl-glycerol through a phosphatidylglycerophosphatase. These 2 products combine to produce a cardiolipin and an ethanolamine. The L-1 phosphatidyl-glycerol can also interact with cardiolipin synthase resulting in a glycerol and a cardiolipin.

## Reactions
1. PG(18:1(9Z)/19:iso) + PE(17:0cycw7c/17:0cycw7c) => Ethanolamine + CL(17:0cycw7c/18:1(9Z)/17:0cycw7c/19:0cycv8c); catalyst: cardiolipin synthase c (clsC)
2. Dihydroxyacetone phosphate + Hydrogen Ion + NADPH => NADP + Glycerol 3-phosphate; catalyst: glycerol-3-phosphate dehydrogenase (aerobic) (gpsA); EC 1.1.1.94
3. Acyl carrier protein (acpP) + Glycerol 3-phosphate => Acyl carrier protein (acpP) + LPA(18:1(9Z)/0:0); catalyst: Glycerol-3-phosphate acyltransferase (plsB)
4. LPA(18:1(9Z)/0:0) + Stearoyl-CoA => Coenzyme A + DG(19:1(9Z)/18:1(9Z)/0:0); catalyst: 1-acyl-sn-glycerol-3-phosphate acyltransferase (plsC)
5. Cytidine triphosphate + Hydrogen Ion + DG(19:1(9Z)/18:1(9Z)/0:0) => CDP-DG(19:1(9Z)/18:1(9Z)) + Pyrophosphate; catalyst: Phosphatidate cytidylyltransferase (cdsA)
6. CDP-DG(19:1(9Z)/18:1(9Z)) + Glycerol 3-phosphate => Cytidine monophosphate + Hydrogen Ion + PGP(18:1(9Z)/18:1(9Z)); catalyst: CDP-diacylglycerol--glycerol-3-phosphate 3-phosphatidyltransferase (pgsA)
7. CDP-DG(19:1(9Z)/18:1(9Z)) + L-Serine => Cytidine monophosphate + Hydrogen Ion + PS(19:iso/18:1(9Z)); catalyst: CDP-diacylglycerol--serine O-phosphatidyltransferase (pssA)
8. Acyl carrier protein (acpP) + LPA(18:1(9Z)/0:0) => Acyl carrier protein (acpP) + DG(19:1(9Z)/18:1(9Z)/0:0); catalyst: 1-acyl-sn-glycerol-3-phosphate acyltransferase (plsC)
9. Octadecenoyl-CoA (N-C18:1CoA) + Glycerol 3-phosphate => Coenzyme A + LPA(18:1(9Z)/0:0); catalyst: Glycerol-3-phosphate acyltransferase (plsB)

## Linked pathways
glycolysis and pyruvate dehydrogenase (SMP00807)

## Proteins
1-acyl-sn-glycerol-3-phosphate acyltransferase (plsC, P26647); Glycerol-3-phosphate dehydrogenase [NAD(P)+] (gpsA, P0A6S7); CDP-diacylglycerol--serine O-phosphatidyltransferase (pssA, P23830); Acyl carrier protein (acpP, P0A6A8); Glycerol-3-phosphate acyltransferase (plsB, P0A7A7); CDP-diacylglycerol--glycerol-3-phosphate 3-phosphatidyltransferase (pgsA, P0ABF8); cardiolipin synthase c (clsC, P75919); Phosphatidate cytidylyltransferase (cdsA, P0ABG1)

## Metabolites
CDP-DG(19:1(9Z)/18:1(9Z)); CL(17:0cycw7c/18:1(9Z)/17:0cycw7c/19:0cycv8c); Coenzyme A; Cytidine monophosphate; Cytidine triphosphate; DG(19:1(9Z)/18:1(9Z)/0:0); Dihydroxyacetone phosphate; Ethanolamine; Glycerol 3-phosphate; Hydrogen Ion; L-Serine; LPA(18:1(9Z)/0:0); NADP; NADPH; Octadecenoyl-CoA (N-C18:1CoA); PE(17:0cycw7c/17:0cycw7c); PG(18:1(9Z)/19:iso); PGP(18:1(9Z)/18:1(9Z)); PS(19:iso/18:1(9Z)); Pyrophosphate; Stearoyl-CoA

## References
PMID 26443744, PMID 8041620, PMID 9278503, PMID 16738553, PMID 10074094, PMID 6251087, PMID 6997313, PMID 1557036, PMID 2995358, PMID 2002065, PMID 9205837, PMID 3042771, PMID 7610040, PMID 3003065, PMID 8195097, PMID 9097040, PMID 2846511, PMID 8940025